One subsystem of Path2Models BMID000000140279, a genome-scale metabolic model of Mycobacterium bovis BCG str. Mexico: 31 reactions and 114 genes.
The model assigns no subsystems; reactions are grouped by the KEGG pathway of their KEGG reaction, so a group may be only a fragment of its pathway. Arrows are two-way because the pipeline did not curate directions.

1. Succinate:CoA ligase (ADP-forming), EC 6.2.1.4, 6.2.1.5
   ADP + phosphate + succinyl-CoA(5-) ⇌ CoA + succinate(2-) + ATP  (intracellular)
   Genes: BCGMEX_0976 or BCGMEX_0977

2. Succinate:(acceptor) oxidoreductase, EC 1.3.5.1, 1.3.99.1
   H(+) + succinate(2-) + FAD ⇌ H(+) + FADH2 + fumarate(2-)  (intracellular)
   Genes: BCGMEX_0254c or BCGMEX_0255c or BCGMEX_1576 or BCGMEX_1578 or BCGMEX_3380 or BCGMEX_3381 or BCGMEX_3382 or BCGMEX_3383

3. (S)-malate hydro-lyase (fumarate-forming), EC 4.2.1.2
   H2O + fumarate(2-) ⇌ (S)-malate  (intracellular)
   Genes: BCGMEX_1130c or MetaCyc_GJXR_1147_MONOMER

4. (S)-malate:NAD+ oxidoreductase, EC 1.1.1.299, 1.1.1.37, 1.1.1.38
   H(+) + NADH(2-) + oxaloacetate ⇌ NAD(+) + (S)-malate  (intracellular)
   Genes: BCGMEX_1272

5. succinyl-CoA:malate CoA-transferase, EC 2.8.3.-
   succinyl-CoA(5-) + (S)-malate ⇌ (S)-malyl-CoA + succinate(2-)  (intracellular)
   Genes: BCGMEX_0976 or BCGMEX_0977

6. (S)-3-Hydroxybutanoyl-CoA:NAD+ oxidoreductase, EC 1.1.1.157, 1.1.1.211, 1.1.1.35
   H(+) + NADH(2-) + acetoacetyl-CoA(4-) ⇌ (S)-3-hydroxybutanoyl-CoA(4-) + NAD(+)  (intracellular)
   Genes: BCGMEX_0883 or BCGMEX_0479 or BCGMEX_1726

7. (S)-3-Hydroxybutanoyl-CoA hydro-lyase, EC 4.2.1.-, 4.2.1.116, 4.2.1.17, 4.2.1.55
   H2O + crotonoyl-CoA(4-) ⇌ (S)-3-hydroxybutanoyl-CoA(4-)  (intracellular)
   Genes: BCGMEX_0466c or BCGMEX_0650c or BCGMEX_0693 or BCGMEX_0695 or BCGMEX_0883 or BCGMEX_0928 or BCGMEX_0997c or BCGMEX_1100c or BCGMEX_1101c or BCGMEX_1175c or BCGMEX_1176c or BCGMEX_1505 or BCGMEX_1955c or BCGMEX_2495 or BCGMEX_2685 or BCGMEX_2844 or BCGMEX_3060c or BCGMEX_3443 or BCGMEX_3577 or BCGMEX_3612 or BCGMEX_3837 or MetaCyc_GJXR_470_MONOMER or MetaCyc_GJXR_655_MONOMER or MetaCyc_GJXR_701_MONOMER or MetaCyc_GJXR_703_MONOMER or MetaCyc_GJXR_941_MONOMER or MetaCyc_GJXR_1011_MONOMER or MetaCyc_GJXR_1117_MONOMER or MetaCyc_GJXR_1118_MONOMER or MetaCyc_GJXR_1187_MONOMER or MetaCyc_GJXR_1192_MONOMER or MetaCyc_GJXR_1193_MONOMER or MetaCyc_GJXR_1527_MONOMER or MetaCyc_GJXR_1979_MONOMER or MetaCyc_GJXR_2527_MONOMER or MetaCyc_GJXR_2723_MONOMER or MetaCyc_GJXR_2882_MONOMER or MetaCyc_GJXR_3100_MONOMER or MetaCyc_GJXR_3486_MONOMER or MetaCyc_GJXR_3620_MONOMER or MetaCyc_GJXR_3655_MONOMER or MetaCyc_GJXR_3886_MONOMER

8. 5-methyltetrahydrofolate:NAD+ oxidoreductase, EC 1.5.1.20
   H(+) + NADH(2-) + (6R)-5,10-methylenetetrahydrofolate ⇌ 5-methyltetrahydrofolate(2-) + NAD(+)  (intracellular)
   Genes: MetaCyc_GJXR_2150_MONOMER

9. isocitrate hydro-lyase (cis-aconitate-forming), EC 4.2.1.3
   H2O + cis-aconitate(3-) ⇌ isocitrate(3-)  (intracellular)
   Genes: BCGMEX_1509c

10. Isocitrate:NADP+ oxidoreductase (decarboxylating), EC 1.1.1.42
   CO(2) + 2-oxoglutarate + NADPH ⇌ NADP(+) + isocitrate(3-)  (intracellular)
   Genes: BCGMEX_0068c or BCGMEX_3407c

11. 3-oxopropanoate:NADP+ oxidoreductase (CoA-malonylating), EC 1.2.1.-, 1.2.1.18, 1.2.1.75
   H(+) + malonyl-CoA(5-) + NADPH ⇌ CoA + 3-oxopropanoate + NADP(+)  (intracellular)
   Genes: BCGMEX_0775c

12. 5,10-methylenetetrahydrofolate:NADP+ oxidoreductase, EC 1.5.1.5
   (6R)-5,10-methylenetetrahydrofolate + NADP(+) ⇌ (6R)-5,10-methenyltetrahydrofolate + NADPH  (intracellular)
   Genes: BCGMEX_3426c or MetaCyc_GJXR_3469_MONOMER

13. 5,10-Methenyltetrahydrofolate 5-hydrolase (decyclizing), EC 3.5.4.9, 6.3.4.3
   H2O + (6R)-5,10-methenyltetrahydrofolate ⇌ H(+) + 10-formyltetrahydrofolate(2-)  (intracellular)
   Genes: BCGMEX_3426c or MetaCyc_GJXR_3469_MONOMER

14. Formate:tetrahydrofolate ligase (ADP-forming), EC 3.5.4.9, 6.3.4.3
   ATP + formate + (6S)-5,6,7,8-tetrahydrofolate ⇌ 10-formyltetrahydrofolate(2-) + ADP + phosphate  (intracellular)
   Genes: BCGMEX_0396 or BCGMEX_0981 or BCGMEX_0982 or MetaCyc_GJXR_3469_MONOMER

15. formate:NADP+ oxidoreductase, EC 1.2.1.2, 1.2.1.43
   formate + NADP(+) ⇌ CO(2) + NADPH  (intracellular)
   Genes: MetaCyc_GJXR_2954_MONOMER

16. 2-oxoglutarate:ferredoxin oxidoreductase (decarboxylating), EC 1.2.7.3
   2 H(+) + CO(2) + 2 reduced ferredoxin + succinyl-CoA(5-) ⇌ CoA + 2 oxidized ferredoxin + 2-oxoglutarate  (intracellular)
   Genes: BCGMEX_2464c or BCGMEX_2465c or BCGMEX_0473 or BCGMEX_0819c or BCGMEX_2218 or BCGMEX_3365c

17. pyruvate:ferredoxin 2-oxidoreductase (CoA-acetylating), EC 1.2.7.-, 1.2.7.1
   H(+) + CO(2) + reduced ferredoxin + acetyl-CoA(4-) ⇌ CoA + oxidized ferredoxin + pyruvate  (intracellular)
   Genes: BCGMEX_0473 or BCGMEX_0819c or BCGMEX_0866 or BCGMEX_2246 or BCGMEX_2507c or BCGMEX_2508c or BCGMEX_2509c or BCGMEX_3365c

18. Pyruvate:carbon-dioxide ligase (ADP-forming), EC 6.4.1.1
   pyruvate + ATP + bicarbonate ⇌ H(+) + oxaloacetate + ADP + phosphate  (intracellular)
   Genes: BCGMEX_2983c or MetaCyc_GJXR_3021_MONOMER

19. acetyl-CoA:oxaloacetate C-acetyltransferase [(pro-S)-carboxymethyl-forming, ADP-phosphorylating], EC 2.3.3.8, 4.1.3.6
   CoA + citrate + ATP ⇌ acetyl-CoA(4-) + oxaloacetate + ADP + phosphate  (intracellular)
   Genes: BCGMEX_0912c or BCGMEX_0919 or BCGMEX_1164 or BCGMEX_2510c or BCGMEX_3097c

20. Acetate:CoA ligase (AMP-forming), EC 6.2.1.1
   diphosphate(3-) + AMP + acetyl-CoA(4-) ⇌ CoA + acetate + ATP  (intracellular)
   Genes: BCGMEX_3725 or MetaCyc_GJXR_3769_MONOMER

21. ATP:acetate phosphotransferase, EC 2.7.2.1, 2.7.2.15
   acetyl phosphate(2-) + ADP ⇌ acetate + ATP  (intracellular)
   Genes: BCGMEX_0419 or MetaCyc_GJXR_423_MONOMER

22. Acetyl-CoA:acetyl-CoA C-acetyltransferase, EC 2.3.1.16, 2.3.1.9
   CoA + acetoacetyl-CoA(4-) ⇌ 2 acetyl-CoA(4-)  (intracellular)
   Genes: BCGMEX_0250 or BCGMEX_0882 or BCGMEX_0937c or BCGMEX_1104c or BCGMEX_1169 or BCGMEX_1357 or BCGMEX_1884 or BCGMEX_3585 or BCGMEX_3608 or BCGMEX_3618c

23. acetyl-CoA:phosphate acetyltransferase, EC 2.3.1.8
   CoA + acetyl phosphate(2-) ⇌ acetyl-CoA(4-) + phosphate  (intracellular)
   Genes: BCGMEX_0418 or MetaCyc_GJXR_422_MONOMER

24. Acetyl-CoA:carbon-dioxide ligase (ADP-forming), EC 6.4.1.2
   H(+) + malonyl-CoA(5-) + ADP + phosphate ⇌ acetyl-CoA(4-) + ATP + bicarbonate  (intracellular)
   Genes: BCGMEX_0927c or BCGMEX_2513c or BCGMEX_3312

25. Propanoyl-CoA:carbon-dioxide ligase (ADP-forming), EC 6.4.1.3
   H(+) + (S)-methylmalonyl-CoA(5-) + ADP + phosphate ⇌ ATP + bicarbonate + propionyl-CoA(4-)  (intracellular)
   Genes: BCGMEX_0999c or BCGMEX_3307

26. phosphate:oxaloacetate carboxy-lyase (adding phosphate;phosphoenolpyruvate-forming), EC 4.1.1.31
   H(+) + oxaloacetate + phosphate ⇌ CO(2) + H2O + phosphoenolpyruvate  (intracellular)
   Genes: BCGMEX_0217

27. ATP:pyruvate,phosphate phosphotransferase, EC 2.7.9.1
   pyruvate + ATP + phosphate ⇌ H(+) + diphosphate(3-) + AMP + phosphoenolpyruvate  (intracellular)
   Genes: BCGMEX_1160c or MetaCyc_GJXR_1177_MONOMER

28. ATP:pyruvate,water phosphotransferase, EC 2.7.9.2
   H2O + pyruvate + ATP ⇌ 2 H(+) + AMP + phosphoenolpyruvate + phosphate  (intracellular)
   Genes: BCGMEX_1627

29. citrate hydro-lyase (cis-aconitate-forming), EC 4.2.1.3, 4.2.1.4
   H2O + cis-aconitate(3-) ⇌ citrate  (intracellular)
   Genes: BCGMEX_1509c or MetaCyc_GJXR_1531_MONOMER

30. (R)-Methylmalonyl-CoA CoA-carbonylmutase, EC 5.4.99.2
   succinyl-CoA(5-) ⇌ (R)-methylmalonyl-CoA(5-)  (intracellular)
   Genes: BCGMEX_1527 or BCGMEX_1528

31. 3-Hydroxypropionyl-CoA hydro-lyase, EC 4.2.1.116, 4.2.1.17
   H2O + acryloyl-CoA(4-) ⇌ 3-hydroxypropanoyl-CoA(4-)  (intracellular)
   Genes: BCGMEX_0466c or BCGMEX_0650c or BCGMEX_0693 or BCGMEX_0695 or BCGMEX_0883 or BCGMEX_0928 or BCGMEX_0997c or BCGMEX_1100c or BCGMEX_1101c or BCGMEX_1175c or BCGMEX_1176c or BCGMEX_1505 or BCGMEX_1955c or BCGMEX_2495 or BCGMEX_2685 or BCGMEX_2844 or BCGMEX_3060c or BCGMEX_3443 or BCGMEX_3577 or BCGMEX_3612 or BCGMEX_3837

Subsystem: Carbon fixation pathways in prokaryotes